One subsystem of bin90.mdl (vicru93/Community-scale-metabolic-modelling-in-AD), a genome-scale metabolic model of an organism or community that the file does not name: 4 reactions and 10 genes.
The model file names no subsystems; reactions are grouped by the subsystem or pathway that their identifiers have in BiGG, VMH, KEGG or MetaCyc, so a group may be only a fragment of its pathway.

- CoA + Propionyladenylate -> AMP + H+ + Propionyl-CoA in the cytosol. Propionyladenylate:CoA propionyltransferase (EC 6.2.1.17, 6.2.1.1), encoded by bin90.fa_assembly.RAST.CDS.2142 and bin90.fa_assembly.RAST.CDS.2142_mRNA.
- Phosphate + Propionyl-CoA <-> CoA + Propionyl phosphate in the cytosol. propanoyl-CoA:phosphate propanoyltransferase (EC 2.3.1.8, 2.3.1.222, 2.3.1.-), encoded by bin90.fa_assembly.RAST.CDS.1711_mRNA and bin90.fa_assembly.RAST.CDS.1711.
- NADH + H+ + Propanal <-> NAD + Optal in the cytosol. Propane-1,3-diol:NAD+ 1-oxidoreductase (EC 1.1.1.202, 1.1.1.1), encoded by bin90.fa_assembly.RAST.CDS.1756 and bin90.fa_assembly.RAST.CDS.474 and bin90.fa_assembly.RAST.CDS.474_mRNA and bin90.fa_assembly.RAST.CDS.1756_mRNA.
- CoA + 2-Oxobutyrate + 2 Oxidizedferredoxin -> CO2 + H+ + Propionyl-CoA + 2 Reducedferredoxin in the cytosol. 2-oxobutanoate:ferredoxin 2-oxidoreductase (CoA-propanoylating) (EC 1.2.7.1, 1.2.7.2), encoded by bin90.fa_assembly.RAST.CDS.1625_mRNA and bin90.fa_assembly.RAST.CDS.1625.

Genes: bin90.fa_assembly.RAST.CDS.1711_mRNA, bin90.fa_assembly.RAST.CDS.1711, bin90.fa_assembly.RAST.CDS.2142, bin90.fa_assembly.RAST.CDS.2142_mRNA, bin90.fa_assembly.RAST.CDS.1756, bin90.fa_assembly.RAST.CDS.474, bin90.fa_assembly.RAST.CDS.474_mRNA, bin90.fa_assembly.RAST.CDS.1756_mRNA, bin90.fa_assembly.RAST.CDS.1625_mRNA, bin90.fa_assembly.RAST.CDS.1625

Subsystem: Propanoate metabolism